Cationic antimicrobial peptide (CAMP) resistance - Chitinophaga sp. 180180018-2
KEGG pathway chii01503
Organism: Chitinophaga sp. 180180018-2 (Prokaryotes > Bacteria > Bacteroidota > Chitinophaga)
Genes are placed on KEGG's reference pathway by orthology. The organism may not use every step.
Only part of this genome's gene assignments is listed here.
Class: Human Diseases > Drug resistance: antimicrobial

Cationic antimicrobial peptides (CAMPs) play an important role in host defense against microbial infection and are key components of the innate immune response. These are found among all classes of life ranging from prokaryotes to humans. In addition to the natural peptides, thousands of synthetic variants have been produced. CAMPs weaken the integrity of the bacterial inner and outer membranes and subsequently kill bacterial cells. On the other hand, bacteria have developed a number of mechanisms against CAMPs. These resistance mechanisms include decreased affinity to CAMPs by substitution of anionic cell surface constituents with cationic molecules; biosynthesis and crosslinking of cell envelope components; external trapping mechanisms that bind or neutralize the CAMPs by direct secretion of proteins, or the release of CAMPs binding molecules from the host cell surface; membrane efflux pumps; and production of peptidases.

Interactions and regulation (reference wiring, genes placed by orthology):
- Key: -> activation, -| inhibition, => induced expression, =| repressed expression, --- binding, -+- dissociation, ..> indirect effect, -/- lost interaction, ... state change.
- UNH65_18985 [acrA] --- UNH65_10075 [acrB]
- the complex of UNH65_18985 [acrA] + UNH65_10075 [acrB] --- tolC

Genes:
- UNH65_18985: Efflux RND transporter periplasmic adaptor subunit [K03585]
- ompR (UNH65_16370): two-component system, OmpR family, response regulator BasR [K07771]
- tolC (UNH65_32090): Outer membrane protein TolC [K12340]
- UNH65_10075: efflux RND transporter permease subunit [K18138]
